One subsystem of SRR9220433.asm1 (Gibbons-Lab/2021_microbiome_course_data), a genome-scale metabolic model of an organism or community that the file does not name: 14 reactions and 21 genes.
The model file names no subsystems; reactions are grouped by the subsystem or pathway that their identifiers have in BiGG, VMH, KEGG or MetaCyc, so a group may be only a fragment of its pathway.

1. Alcohol dehydrogenase (butanol) NADP depnedent, EC 1.1.1.-, 1.1.1.1, 1.1.1.188, 1.1.1.2, 1.1.1.21
   Butanol + NADP+ → Butanal + H+ + NADPH  (cytosol)
   Genes: k141_25_74
   KEGG R03545; MetaNetX MNXR95729

2. Butanol synthase, EC 1.1.1.-
   Butanal + H+ + NADH ⇌ 1-Butanol + NAD+  (cytosol)
   Genes: k141_102_336 or k141_25_74 or k141_42_351 or k141_66_144 or k141_86_31 or k141_92_13
   Rhea 33199, 33200; KEGG R03544; MetaNetX MNXR95728

3. Butanol synthase (NADPH), EC 1.1.1.-, 1.1.1.1, 1.1.1.188, 1.1.1.2, 1.1.1.21
   Butanal + H+ + NADPH → 1-Butanol + NADP+  (cytosol)
   Genes: k141_25_74 or k141_93_13
   KEGG R03545; MetaNetX MNXR95729

4. 3-HYDROXYBUTYRATE-DEHYDROGENASE-RXN, EC 1.1.1.30
   (R)-3-Hydroxybutanoate + NAD+ ⇌ Acetoacetate + H+ + NADH  (cytosol)
   Genes: k141_112_151
   Rhea 20521, 20522; KEGG R01361; MetaNetX MNXR96232

5. BNOCA
   Butanoyl-CoA + H+ + NADPH → Butanal + CoA + NADP+  (cytosol)
   Genes: k141_25_74

6. Butyryl-coA reductase (NADH), EC 1.2.1.10, 1.2.1.57, 1.2.1.87
   Butanoyl-CoA + H+ + NADH → Butanal + CoA + NAD+  (cytosol)
   Genes: k141_25_74
   Rhea 22968, 22969; KEGG R01172; MetaNetX MNXR96320

7. R R  butanediol dehydrogenase, EC 1.1.1.4
   R R 2 3 Butanediol + NAD+ ⇌ R Acetoin + H+ + NADH  (cytosol)
   Genes: k141_42_197 or k141_42_390 or k141_62_15 or k141_86_130
   MetaNetX MNXR96327

8. Acetoin dehydrogenase, EC 1.1.1.303
   R Acetoin + NAD+ → Diacetyl + H+ + NADH  (cytosol)
   Genes: k141_112_151 or k141_42_351
   Rhea 22900, 22901; KEGG R02855; MetaNetX MNXR95419

9. ACTD_1
   Diacetyl + NADH + H+ → R Acetoin + NAD+  (cytosol)
   Genes: k141_74_67

10. Acetoin dehydrogenase
   R Acetoin + NADP+ → Diacetyl + H+ + NADPH  (cytosol)
   Genes: k141_112_151 or k141_42_351
   KEGG R02856; MetaNetX MNXR95421

11. SAOR
   Diacetyl + NADH + H+ → S-acetoin + NAD+  (cytosol)
   Genes: k141_74_67

12. AAAN
   Acetaldehyde + Acetyl-CoA + H+ + NADH ⇌ S-acetoin + CoA + NAD+  (cytosol)
   Genes: k141_92_96

13. HCO3 equilibration reaction, EC 4.2.1.1
   CO2 + H2O ⇌ H+ + Bicarbonate  (cytosol)
   Genes: k141_25_42 or k141_45_149 or k141_98_14 (can also be spontaneous)
   Rhea 10748, 10749; KEGG R00132, R10092; MetaNetX MNXR100482

14. HMGL_2
   Hydroxymethylglutaryl CoA → Acetoacetate + Acetyl-CoA  (cytosol)
   Genes: k141_102_235 or k141_112_15 or k141_45_63 or k141_73_5

Subsystem: Butanoate metabolism